C5-Branched dibasic acid metabolism - Prosthecochloris sp. SCSIO W1103
KEGG pathway proi00660
Organism: Prosthecochloris sp. SCSIO W1103 (Prokaryotes > Bacteria > Chlorobiota > Prosthecochloris)
Projected from a reference pathway through KEGG orthologs, so not all of it need apply to this organism.
Only part of this genome's gene assignments is listed here.
Class: Metabolism > Carbohydrate metabolism

Reactions:
* D-erythro-3-Methylmalate <=> 2-Oxobutanoate. 2-Oxobutanoate + CO2 + NADH + H+ <=> D-erythro-3-Methylmalate + NAD+ (R00994, EC 1.1.1.85). Catalysed by 3-isopropylmalate dehydrogenase: leuB (OO005_03915).
* Pyruvate => (S)-2-Acetolactate. (S)-2-Acetolactate + CO2 <=> 2 Pyruvate (R00226, EC 2.2.1.6). Catalysed by acetolactate synthase I/II/III large subunit: OO005_02975, ilvB (OO005_03930); acetolactate synthase I/III small subunit: ilvN (OO005_03925).
* Itaconate <=> Itaconyl-CoA. ATP + Itaconate + CoA <=> ADP + Orthophosphate + Itaconyl-CoA (R02404, EC 6.2.1.5). Catalysed by succinyl-CoA synthetase alpha subunit: sucD (OO005_10960); succinyl-CoA synthetase beta subunit: sucC (OO005_08950).
